output_orthofinder_from_CFT073 (PaulineGHG/aucomana): thiazole component of thiamine diphosphate biosynthesis I
Organism: an organism or community that the file does not name
4 reactions and 3 genes.

- H+ + pyruvate + D-glyceraldehyde 3-phosphate => 1-deoxy-D-xylulose 5-phosphate + CO2 in the cytosol. 1-deoxy-D-xylulose 5-phosphate synthase, encoded by LF82_0536.
- a [ThiS sulfur-carrier protein] + ATP + H+ => a carboxy-adenylated-[ThiS sulfur-carrier protein] + diphosphate in the cytosol. Adenylyltransferase thiF, encoded by LF82_2249.
- an [L-cysteine desulfurase]-S-sulfanyl-L-cysteine + a [ThiI sulfur-carrier protein]-L-cysteine => an [L-cysteine desulfurase]-L-cysteine + a [ThiI sulfur-carrier protein]-S-sulfanyl-L-cysteine in the cytosol. Cysteine desulfurase, encoded by LF82_1122.
- L-cysteine + an [L-cysteine desulfurase]-L-cysteine => L-alanine + an [L-cysteine desulfurase]-S-sulfanyl-L-cysteine in the cytosol. Cysteine desulfurase, encoded by LF82_1122.